One subsystem of KBase model GCF_000024845.1, a genome-scale metabolic model of Rhodothermus marinus DSM 4252: 18 reactions and 6 genes.
The model file names no subsystems; reactions are grouped by the subsystem or pathway that their identifiers have in BiGG, VMH, KEGG or MetaCyc, so a group may be only a fragment of its pathway.

reaction | equation | compartment | EC | gene rule | PMID
(S)-3-Hydroxyhexadecanoyl-CoA:NAD+ oxidoreductase | NAD + (S)-3-Hydroxyhexadecanoyl-CoA ⇌ NADH + H+ + 3-Oxopalmitoyl-CoA | cytosol | 1.1.1.211, 1.1.1.35 | RMAR_RS08490 and RMAR_RS07325 | -
myristoyl-CoA:acetylCoA C-myristoyltransferase | Acetyl-CoA + Myristoyl-CoA ⇌ CoA + 3-Oxopalmitoyl-CoA | cytosol | 2.3.1.155, 2.3.1.16 | RMAR_RS08485 and RMAR_RS07640 and RMAR_RS07330 | -
Hexanoyl-CoA:acetyl-CoA C-acyltransferase | Acetyl-CoA + Hexanoyl-CoA ⇌ CoA + 3-Oxooctanoyl-CoA | cytosol | 2.3.1.16 | RMAR_RS08485 and RMAR_RS07640 and RMAR_RS07330 | -
(S)-Hydroxyoctanoyl-CoA:NAD+ oxidoreductase | NAD + (S)-Hydroxyoctanoyl-CoA ⇌ NADH + H+ + 3-Oxooctanoyl-CoA | cytosol | 1.1.1.211, 1.1.1.35 | RMAR_RS08490 and RMAR_RS07325 | -
(S)-Hydroxydecanoyl-CoA hydro-lyase | (S)-Hydroxydecanoyl-CoA ⇌ H2O + (2E)-Decenoyl-CoA | cytosol | 4.2.1.17, 4.2.1.74 | RMAR_RS10995 | -
(S)-3-Hydroxydodecanoyl-CoA hydro-lyase | (S)-3-Hydroxydodecanoyl-CoA ⇌ H2O + (2E)-Dodecenoyl-CoA | cytosol | 4.2.1.17, 4.2.1.74 | RMAR_RS10995 | -
(S)-3-Hydroxytetradecanoyl-CoA:NAD+ oxidoreductase | NAD + (S)-3-Hydroxytetradecanoyl-CoA ⇌ NADH + H+ + 3-Oxotetradecanoyl-CoA | cytosol | 1.1.1.211, 1.1.1.35 | RMAR_RS08490 and RMAR_RS07325 | -
Lauroyl-CoA:acetyl-CoA C-acyltransferase | Acetyl-CoA + Lauroyl-CoA ⇌ CoA + 3-Oxotetradecanoyl-CoA | cytosol | 2.3.1.16 | RMAR_RS08485 and RMAR_RS07640 and RMAR_RS07330 | -
(S)-3-Hydroxyhexadecanoyl-CoA hydro-lyase | (S)-3-Hydroxyhexadecanoyl-CoA ⇌ H2O + (2E)-Hexadecenoyl-CoA | cytosol | 4.2.1.17, 4.2.1.74 | RMAR_RS10995 | -
(S)-Hydroxydecanoyl-CoA:NAD+ oxidoreductase | NAD + (S)-Hydroxydecanoyl-CoA ⇌ NADH + H+ + 3-Oxodecanoyl-CoA | cytosol | 1.1.1.211, 1.1.1.35 | RMAR_RS08490 and RMAR_RS07325 | -
Octanoyl-CoA:acetyl-CoA C-acyltransferase | Acetyl-CoA + Octanoyl-CoA ⇌ CoA + 3-Oxodecanoyl-CoA | cytosol | 2.3.1.16 | RMAR_RS08485 and RMAR_RS07640 and RMAR_RS07330 | -
(S)-Hydroxyoctanoyl-CoA hydro-lyase | (S)-Hydroxyoctanoyl-CoA ⇌ H2O + (2E)-Octenoyl-CoA | cytosol | 4.2.1.17, 4.2.1.74 | RMAR_RS10995 | -
Decanoyl-CoA:acetyl-CoA C-acyltransferase | Acetyl-CoA + Decanoyl-CoA ⇌ CoA + 3-Oxododecanoyl-CoA | cytosol | 2.3.1.16 | RMAR_RS08485 and RMAR_RS07640 and RMAR_RS07330 | -
(S)-3-Hydroxydodecanoyl-CoA:NAD+ oxidoreductase | NAD + (S)-3-Hydroxydodecanoyl-CoA ⇌ NADH + H+ + 3-Oxododecanoyl-CoA | cytosol | 1.1.1.211, 1.1.1.35 | RMAR_RS08490 and RMAR_RS07325 | -
(S)-Hydroxyhexanoyl-CoA:NAD+ oxidoreductase | NAD + (S)-Hydroxyhexanoyl-CoA ⇌ NADH + H+ + 3-Oxohexanoyl-CoA | cytosol | 1.1.1.211, 1.1.1.35 | RMAR_RS08490 and RMAR_RS07325 | -
butanoyl-CoA:acetyl-CoA C-butanoyltransferase | Acetyl-CoA + Butyryl-CoA ⇌ CoA + 3-Oxohexanoyl-CoA | cytosol | 2.3.1.16, 2.3.1.9 | (RMAR_RS08485 and RMAR_RS07640 and RMAR_RS07330) or (RMAR_RS08485 and RMAR_RS07640 and RMAR_RS07330) | -
(S)-3-Hydroxytetradecanoyl-CoA hydro-lyase | (S)-3-Hydroxytetradecanoyl-CoA ⇌ H2O + (2E)-Tetradecenoyl-CoA | cytosol | 4.2.1.17, 4.2.1.74 | RMAR_RS10995 | -
(S)-Hydroxyhexanoyl-CoA hydro-lyase | (S)-Hydroxyhexanoyl-CoA → H2O + (2E)-Hexenoyl-CoA | cytosol | 4.2.1.-, 4.2.1.17, 4.2.1.74 | - | -

Subsystem: Fatty acid elongation